EMBL GEMs Porphyromonas endodontalis ATCC 35406: Murein Recycling
Organism: Porphyromonas endodontalis ATCC 35406
14 reactions and 9 genes.
The model file names no subsystems; reactions are grouped by the subsystem or pathway that their identifiers have in BiGG, VMH, KEGG or MetaCyc, so a group may be only a fragment of its pathway.

- D-Alanyl-D-alanine + H2O → 2 D-Alanine in the cytosol. D-alanine-D-alanine dipeptidase (EC 3.4.13.22), encoded by WP_004333495.1.
- L-alanine-L-glutamate + H2O → L-Alanine + L-Glutamate in the cytosol. L-alanyl-gamma-L-glutamate peptidase (EC 3.4.13.18), encoded by LA319_RS04625 [WP_004332172_1].
- H2O + Two disacharide linked murein units, pentapeptide crosslinked tetrapeptide (A2pm->D-ala) (middle of chain) → Two linked disacharide pentapeptide and tetrapeptide murein units (uncrosslinked, middle of chain) in the periplasm. Murein D,D-endopeptidase (murein5px4p) (periplasm), encoded by dacB [WP_004333113_1].
- H2O + Three disacharide linked murein units (tetrapeptide crosslinked tetrapeptide (A2pm->D-ala) & tetrapeptide corsslinked tetrapeptide (A2pm->D-ala)) (middle of chain) → Three disacharide linked murein units (tetrapeptide crosslinked tetrapeptide (A2pm->D-ala), one uncrosslinked tetrapaptide) (middle of chain) in the periplasm. Murein D,D-endopeptidase (murein4px4px4p) (periplasm), encoded by dacB [WP_004333113_1].
- Three disacharide linked murein units (tetrapeptide crosslinked tetrapeptide (A2pm->D-ala), one uncrosslinked tetrapaptide) (middle of chain) → N-Acetyl-D-glucosamine(anhydrous)N-Acetylmuramyl-tetrapeptide + Two disacharide linked murein units, tetrapeptide corsslinked tetrapeptide (A2pm->D-ala) (middle of chain) in the periplasm. Murein lytic transglycosylase (murein4px4p4p) (periplasm), encoded by LA319_RS04065 [WP_004332195_1].
- N-Acetyl-D-glucosamine(anhydrous)N-Acetylmuramyl-tetrapeptide + H2O → L-alanine-D-glutamate-meso-2,6-diaminoheptanedioate-D-alanine + N-Acetyl-D-glucosamine(anhydrous)N-Acetylmuramic acid in the periplasm. N-Acetyl-D-glucosamine(anhydrous)N-Acetylmuramyl-tetrapeptide amidase (periplasm), encoded by LA319_RS01325 [WP_004332405_1].
- L-alanine-D-glutamate-meso-2,6-diaminoheptanedioate-D-alanine + H2O → L-alanine-D-glutamate-meso-2,6-diaminoheptanedioate + D-Alanine in the periplasm. Tetrapeptide L,D-carboxypeptidase (periplasm), no gene assigned.
- N-Acetyl-D-glucosamine(anhydrous)N-Acetylmuramyl-tetrapeptide + H2O → D-Alanine + N-Acetyl-D-glucosamine(anhydrous)N-Acetylmuramyl-tripeptide in the periplasm. N-Acetyl-D-glucosamine(anhydrous)N-Acetylmuramyl-tetrapeptide L,D-carboxypeptidase (periplasmic), no gene assigned.
- N-Acetyl-D-glucosamine(anhydrous)N-Acetylmuramyl-tripeptide + H2O → L-alanine-D-glutamate-meso-2,6-diaminoheptanedioate + N-Acetyl-D-glucosamine(anhydrous)N-Acetylmuramic acid in the periplasm. N-Acetyl-D-glucosamine(anhydrous)N-Acetylmuramyl-tripeptide amidase (periplasm), encoded by LA319_RS01325 [WP_004332405_1].
- H2O + Two disacharide linked murein units, tetrapeptide corsslinked tetrapeptide (A2pm->D-ala) (middle of chain) → Two linked disacharide tetrapeptide murein units (uncrosslinked, middle of chain) in the periplasm. Murein D,D-endopeptidase (murein4px4p) (periplasm), encoded by dacB [WP_004333113_1].
- Two linked disacharide tetrapeptide murein units (uncrosslinked, middle of chain) → 2 N-Acetyl-D-glucosamine(anhydrous)N-Acetylmuramyl-tetrapeptide in the periplasm. Murein lytic transglycosylase (murein4p4p) (periplasm), encoded by LA319_RS04065 [WP_004332195_1].
- H2O + Two disacharide linked murein units, pentapeptide corsslinked tripeptide (A2pm->A2pm) (middle of chain) → Two linked disacharide pentapeptide and tripeptide murein units (uncrosslinked, middle of chain) in the periplasm. Murein L,D-endopeptidase (murein5px3p) (periplasm), encoded by LA319_RS03935 [WP_004332011_1] or LA319_RS02440 [WP_004333578_1] or LA319_RS07805 [WP_004335204_1] or sppA [WP_040581000_1].
- Two linked disacharide tetrapeptide and tripeptide murein units (uncrosslinked, middle of chain) → N-Acetyl-D-glucosamine(anhydrous)N-Acetylmuramyl-tripeptide + N-Acetyl-D-glucosamine(anhydrous)N-Acetylmuramyl-tetrapeptide in the periplasm. Murein lytic transglycosylase (murein4p3p) (periplasm), encoded by LA319_RS04065 [WP_004332195_1].
- Two linked disacharide tripeptide murein units (uncrosslinked, middle of chain) → 2 N-Acetyl-D-glucosamine(anhydrous)N-Acetylmuramyl-tripeptide in the periplasm. Murein lytic transglycosylase (murein3p3p) (periplasm), encoded by LA319_RS04065 [WP_004332195_1].